Path2Models BMID000000140675: Nitrogen metabolism
Organism: Bacillus anthracis str. Ames
19 reactions and 22 genes.
The model assigns no subsystems; reactions are grouped by the KEGG pathway of their KEGG reaction, so a group may be only a fragment of its pathway. Arrows are two-way because the pipeline did not curate directions.

reaction | equation | compartment | EC | gene rule | PMID
L-Glutamate:ammonia ligase (ADP-forming) | H(+) + L-glutamine zwitterion + ADP + phosphate <-> NH4(+) + ATP + L-glutamate | intracellular | 6.3.1.2 | BA_3833 or BA_0499 or BA_3155 | -
L-Glutamate:NADP+ oxidoreductase (transaminating) | H(+) + 2-oxoglutarate + L-glutamine zwitterion + NADPH <-> NADP(+) + 2 L-glutamate | intracellular | 1.4.1.13 | BA_0530 or BA_1511 or BA_1568 or BA_1157 or BA_1751 or BA_2251 | -
L-glutamate:NAD+ oxidoreductase (transaminating) | H(+) + NADH(2-) + 2-oxoglutarate + L-glutamine zwitterion <-> NAD(+) + 2 L-glutamate | intracellular | 1.4.1.14 | BA_0530 or BA_1511 or BA_1568 or BA_1157 or BA_1751 or BA_2251 | -
L-glutamate:NAD+ oxidoreductase (deaminating) | H2O + NAD(+) + L-glutamate <-> H(+) + NADH(2-) + NH4(+) + 2-oxoglutarate | intracellular | 1.4.1.2, 1.4.1.3, 1.4.1.4 | BA_1511 or BA_0530 or BA_1568 | -
L-Glutamate:NADP+ oxidoreductase (deaminating) | H2O + NADP(+) + L-glutamate <-> H(+) + NH4(+) + 2-oxoglutarate + NADPH | intracellular | 1.4.1.13, 1.4.1.2, 1.4.1.3, 1.4.1.4 | BA_0530 or BA_1511 or BA_1568 | -
Formamide amidohydrolase | formamide + H2O <-> NH4(+) + formate | intracellular | 3.5.1.49 | BA_4149 | -
ammonia:NAD+ oxidoreductase | 2 H(+) + NADH(2-) + hydroxylamine <-> NH4(+) + H2O + NAD(+) | intracellular | 1.7.1.10, 1.7.99.1 | BA_3497 | -
NIRBD-RXN.c | 5 H(+) + 3 NADH(2-) + nitrite <-> NH4(+) + 2 H2O + 3 NAD(+) | intracellular | 1.6.6.-, 1.7.1.4 | BA_2145 or BA_2146 or BA_1443 | -
nitrite:NAD+ oxidoreductase | H(+) + NADH(2-) + nitrate <-> nitrite + H2O + NAD(+) | intracellular | 1.17.3.2, 1.7.1.1, 1.7.1.2 | BA_2125 or BA_2126 or BA_2127 or BA_2128 | -
nitrite:acceptor oxidoreductase | nitrite + H2O + an oxidized electron acceptor <-> nitrate + AH2 | intracellular | 1.7.99.4 | BA_2125 or BA_2126 or BA_2127 or BA_2128 | -
nitrite:ferredoxin oxidoreductase | nitrite + 2 oxidized ferredoxin + H2O <-> 2 reduced ferredoxin + nitrate | intracellular | 1.7.7.2 | BA_2125 or BA_2126 or BA_2127 or BA_2128 | -
Ammonia:ferredoxin oxidoreductase | 7 H(+) + nitrite + 6 reduced ferredoxin <-> NH4(+) + 6 oxidized ferredoxin + 2 H2O | intracellular | 1.7.7.1 | BA_1443 or BA_2145 or BA_2146 | -
reduced ferredoxin:dinitrogen oxidoreductase (ATP-hydrolysing) | 8 H(+) + 8 reduced ferredoxin + 16 H2O + 16 ATP + dinitrogen <-> 2 NH4(+) + 8 oxidized ferredoxin + 16 ADP + 16 phosphate + H2 | intracellular | 1.18.6.1 | BA_1394 or BA_3596 | -
Nitrite reductase (NAD(P)H) | 5 H(+) + nitrite + 3 NADPH <-> NH4(+) + 2 H2O + 3 NADP(+) | intracellular | 1.7.1.4 | BA_2145 or BA_2146 or BA_1443 | -
nitrite:NADP+ oxidoreductase | H(+) + nitrate + NADPH <-> nitrite + H2O + NADP(+) | intracellular | 1.7.1.1, 1.7.1.2, 1.7.1.3 | BA_2125 or BA_2126 or BA_2127 or BA_2128 | -
ethylnitronate:oxygen 2-oxidoreductase (nitrite-forming) | H(+) + nitrite + H2O + flavin mononucleotide + acetaldehyde <-> FMNH2 + nitroethane + dioxygen | intracellular | 1.13.12.16 | BA_1385 | -
ammonia:ferricytochrome-c oxidoreductase | 6 H(+) + nitrite + 6 ferrocytochrome c <-> NH4(+) + 2 H2O + 6 ferricytochrome c | intracellular | 1.7.2.2 | BA_1443 or BA_2145 or BA_2146 | -
Reduced flavodoxin:dinitrogen oxidoreductase (ATP-hydrolysing) | H2O + ATP + 6 a reduced flavodoxin + dinitrogen <-> 2 NH4(+) + 6 an oxidized flavodoxin + ADP + phosphate | intracellular | 1.19.6.1 | BA_1394 or BA_3596 | -
carbonate hydro-lyase (carbon-dioxide-forming) | H(+) + bicarbonate <-> CO(2) + H2O | intracellular | 1.6.5.4, 4.2.1.1 | BA_5049 | -